16bestgem Ectocarpus sp7: superpathway of pyrimidine deoxyribonucleotides de novo biosynthesis (E. coli)
Organism: Ectocarpus
10 reactions and 65 genes.

reaction | equation | compartment | EC | gene rule | PMID
CDPREDUCT-RXN | CDP + a reduced thioredoxin => dCDP + an oxidized thioredoxin + H2O | cytosol | - | (Ec_21_002920_1 and Ec_11_002180_1 and Ec_06_005120_1 and Ec_17_003700_2 and Ec_17_003700_1) or (Ec_09_002740_1) or (Ec_04_006460_1) or (Ec_11_002180_1) or (Ec_19_000440_1) or (Ec_17_003700_1) or (Ec_21_002920_1) or (Ec_19_000440_1 and Ec_06_005570_1) or (Ec_17_003700_2) or (Ec_04_001300_1) or (Ec_06_005570_1) or (Ec_21_002920_1 and Ec_11_002180_1) or (Ec_06_005120_1) or (Ec_11_002170_1) or (Ec_17_003700_3) | -
ATP:nucleoside-diphosphate phosphatransferase | ATP + dCDP => ADP + dCTP | cytosol | - | (Ec_21_002920_1) or (Ec_11_005170_1) or (Ec_03_001380_1) or (Ec_22_002830_1) or (Ec_17_003700_1) or (Ec_10_005390_1) or (Ec_22_003280_1) or (Ec_04_001140_1) or (Ec_11_004330_1) or (Ec_16_005090_1) or (Ec_07_000140_3 and Ec_07_000140_2 and Ec_07_000140_1) or (Ec_06_003080_1) or (Ec_26_004110_1) or (Ec_11_002180_1) or (Ec_07_000140_1) or (Ec_07_000140_3 and Ec_07_000140_2 and Ec_07_000140_1 and Ec_06_003080_1) or (Ec_21_002920_1 and Ec_11_002180_1) or (Ec_04_001140_1 and Ec_26_003930_1) or (Ec_22_003280_1 and Ec_11_004330_1) or (Ec_21_002920_1 and Ec_11_002180_1 and Ec_06_005120_1 and Ec_17_003700_2 and Ec_17_003700_1) or (Ec_11_002170_1) or (Ec_17_003700_2) or (Ec_26_003930_1) or (Ec_14_004920_1) or (Ec_07_003680_1) or (Ec_06_005120_1) or (Ec_26_004110_2) or (Ec_26_004110_1 and Ec_26_004110_2) or (Ec_17_003700_3) | -
RIBONUCLEOSIDE-DIP-REDUCTII-RXN | CDP + a reduced NrdH glutaredoxin-like protein => dCDP + an oxidized NrdH glutaredoxin-like protein + H2O | cytosol | - | (Ec_09_002740_1) or (Ec_21_002920_1 and Ec_11_002180_1) or (Ec_17_003700_1) or (Ec_19_000440_1) or (Ec_17_003700_2) | -
RXN0-722 | UDP + a reduced NrdH glutaredoxin-like protein => dUDP + an oxidized NrdH glutaredoxin-like protein + H2O | cytosol | - | (Ec_17_003700_1) or (Ec_19_000440_1) or (Ec_17_003700_2) or (Ec_09_002740_1) or (Ec_21_002920_1 and Ec_11_002180_1) | -
ATP:nucleoside-diphosphate phosphatransferase | ATP + dUDP => ADP + dUTP | cytosol | - | (Ec_07_000140_3 and Ec_07_000140_2 and Ec_07_000140_1 and Ec_06_003080_1) or (Ec_22_003280_1) or (Ec_11_005170_1) or (Ec_21_002920_1 and Ec_11_002180_1 and Ec_06_005120_1 and Ec_17_003700_2 and Ec_17_003700_1) or (Ec_03_001380_1) or (Ec_04_001140_1 and Ec_26_003930_1) or (Ec_16_005090_1) or (Ec_07_000140_3 and Ec_07_000140_2 and Ec_07_000140_1) or (Ec_11_002170_1) or (Ec_26_003930_1) or (Ec_10_005390_1) or (Ec_17_003700_1) or (Ec_11_002180_1) or (Ec_04_001140_1) or (Ec_21_002920_1) or (Ec_06_003080_1) or (Ec_22_002830_1) or (Ec_26_004110_1) or (Ec_11_004330_1) or (Ec_14_004920_1) or (Ec_07_003680_1) or (Ec_06_005120_1) or (Ec_07_000140_1) or (Ec_17_003700_2) or (Ec_26_004110_2) or (Ec_22_003280_1 and Ec_11_004330_1) or (Ec_26_004110_1 and Ec_26_004110_2) or (Ec_21_002920_1 and Ec_11_002180_1) or (Ec_17_003700_3) | -
nucleotide diphosphatase | dUTP + H2O => H+ + dUMP + diphosphate | cytosol | - | (Ec_26_000350_1) or (Ec_07_006020_1) or (Ec_07_002120_3 and Ec_07_002120_1 and Ec_07_002120_2) or (Ec_19_002730_1) or (Ec_05_001020_1) or (Ec_18_002330_1) or (Ec_14_006280_1) or (Ec_15_002400_1) or (Ec_14_006300_1) or (Ec_13_002810_1) or (Ec_18_003080_1 and Ec_18_003080_2 and Ec_18_003080_3) or (Ec_28_000710_1) or (Ec_06_004700_3 and Ec_06_004700_4 and Ec_06_004700_1) or (Ec_18_003080_1) or (Ec_16_000490_1) or (Ec_03_003290_1) or (Ec_25_000130_1) or (Ec_16_000830_1) or (Ec_24_000950_1) or (Ec_04_005320_1) or (Ec_25_000820_1 and Ec_25_000830_1) | -
5,10-Methylenetetrahydrofolate:dUMP C-methyltransferase | a 5,10-methylenetetrahydrofolate + dUMP => dTMP + a 7,8-dihydrofolate | cytosol | - | (Ec_03_000890_1) or (Ec_09_002320_1 and Ec_09_002320_2) or (Ec_12_004050_1) or (Ec_27_004630_1) or (Ec_12_009150_1) or (Ec_22_001230_1) | -
ATP:dTMP phosphotransferase | ATP + dTMP => ADP + dTDP | cytosol | - | (Ec_01_002020_1) or (Ec_20_004950_1) | -
ATP:nucleoside-diphosphate phosphatransferase | ATP + dTDP => ADP + dTTP | cytosol | - | (Ec_26_004110_1) or (Ec_17_003700_1) or (Ec_10_005390_1) or (Ec_11_004330_1) or (Ec_11_002180_1) or (Ec_21_002920_1) or (Ec_16_005090_1) or (Ec_22_003280_1) or (Ec_07_000140_3 and Ec_07_000140_2 and Ec_07_000140_1) or (Ec_03_001380_1) or (Ec_06_003080_1) or (Ec_11_005170_1) or (Ec_22_002830_1) or (Ec_04_001140_1) or (Ec_07_000140_1) or (Ec_07_000140_3 and Ec_07_000140_2 and Ec_07_000140_1 and Ec_06_003080_1) or (Ec_21_002920_1 and Ec_11_002180_1) or (Ec_04_001140_1 and Ec_26_003930_1) or (Ec_22_003280_1 and Ec_11_004330_1) or (Ec_21_002920_1 and Ec_11_002180_1 and Ec_06_005120_1 and Ec_17_003700_2 and Ec_17_003700_1) or (Ec_11_002170_1) or (Ec_17_003700_2) or (Ec_26_003930_1) or (Ec_14_004920_1) or (Ec_07_003680_1) or (Ec_06_005120_1) or (Ec_26_004110_2) or (Ec_26_004110_1 and Ec_26_004110_2) or (Ec_17_003700_3) | -
UDPREDUCT-RXN | UDP + a reduced thioredoxin => dUDP + an oxidized thioredoxin + H2O | cytosol | - | (Ec_09_002740_1) or (Ec_21_002920_1 and Ec_11_002180_1) or (Ec_19_000440_1) or (Ec_17_003700_1) or (Ec_04_006460_1) or (Ec_11_002180_1) or (Ec_21_002920_1) or (Ec_06_005120_1) or (Ec_19_000440_1 and Ec_06_005570_1) or (Ec_17_003700_2) or (Ec_21_002920_1 and Ec_11_002180_1 and Ec_06_005120_1 and Ec_17_003700_2 and Ec_17_003700_1) or (Ec_04_001300_1) or (Ec_06_005570_1) or (Ec_11_002170_1) or (Ec_17_003700_3) | -

Genes: Ec_21_002920_1, Ec_11_002180_1, Ec_06_005120_1, Ec_17_003700_2, Ec_17_003700_1, Ec_09_002740_1, Ec_04_006460_1, Ec_19_000440_1, Ec_06_005570_1, Ec_04_001300_1, Ec_11_002170_1, Ec_17_003700_3, Ec_11_005170_1, Ec_03_001380_1, Ec_22_002830_1, Ec_10_005390_1, Ec_22_003280_1, Ec_04_001140_1, Ec_11_004330_1, Ec_16_005090_1, Ec_07_000140_3, Ec_07_000140_2, Ec_07_000140_1, Ec_06_003080_1, Ec_26_004110_1, Ec_26_003930_1, Ec_14_004920_1, Ec_07_003680_1, Ec_26_004110_2, Ec_01_002020_1, Ec_20_004950_1, Ec_26_000350_1, Ec_07_006020_1, Ec_07_002120_3, Ec_07_002120_1, Ec_07_002120_2, Ec_19_002730_1, Ec_05_001020_1, Ec_18_002330_1, Ec_14_006280_1, Ec_15_002400_1, Ec_14_006300_1, Ec_13_002810_1, Ec_18_003080_1, Ec_18_003080_2, Ec_18_003080_3, Ec_28_000710_1, Ec_06_004700_3, Ec_06_004700_4, Ec_06_004700_1, Ec_16_000490_1, Ec_03_003290_1, Ec_25_000130_1, Ec_16_000830_1, Ec_24_000950_1, Ec_04_005320_1, Ec_25_000820_1, Ec_25_000830_1, Ec_03_000890_1, Ec_09_002320_1, Ec_09_002320_2, Ec_12_004050_1, Ec_27_004630_1, Ec_12_009150_1, Ec_22_001230_1